Bacteroides_carvme_gapfilled_arul (Aruldoss-Immanuel/Community_model): Transport, Inner Membrane (part 2 of 2)
Organism: an organism or community that the file does not name
187 reactions and 67 genes.
The model file names no subsystems; reactions are grouped by the subsystem or pathway that their identifiers have in BiGG, VMH, KEGG or MetaCyc, so a group may be only a fragment of its pathway.

101. Phosphatidate transport via ABC system (n-C18:1, periplasm) (PA181abcpp)
   ATP [cytosol] + H2O [cytosol] + 1,2-dioctadec-11-enoyl-sn-glycerol 3-phosphate [cytosol] → ADP [cytosol] + H+ [cytosol] + 1,2-dioctadec-11-enoyl-sn-glycerol 3-phosphate [periplasm] + Phosphate [cytosol]
   Genes: QMW85775_1 or QMW86626_1 or QMW88300_1

102. Phosphatidylethanolamine transport via ABC system (n-C12:0, periplasm) (PE120abcpp)
   ATP [cytosol] + H2O [cytosol] + Phosphatidylethanolamine (didodecanoyl, n-C12:0) [cytosol] → ADP [cytosol] + H+ [cytosol] + Phosphatidylethanolamine (didodecanoyl, n-C12:0) [periplasm] + Phosphate [cytosol]
   Genes: QMW85775_1 or QMW86626_1 or QMW88300_1

103. Phosphatidylethanolamine transport via ABC system (n-C14:0, periplasm) (PE140abcpp)
   ATP [cytosol] + H2O [cytosol] + Phosphatidylethanolamine (ditetradecanoyl, n-C14:0) [cytosol] → ADP [cytosol] + H+ [cytosol] + Phosphatidylethanolamine (ditetradecanoyl, n-C14:0) [periplasm] + Phosphate [cytosol]
   Genes: QMW85775_1 or QMW86626_1 or QMW88300_1

104. Phosphatidylethanolamine transport via ABC system (n-C14:1, periplasm) (PE141abcpp)
   ATP [cytosol] + H2O [cytosol] + Phosphatidylethanolamine (ditetradec-7-enoyl, n-C14:1) [cytosol] → ADP [cytosol] + H+ [cytosol] + Phosphatidylethanolamine (ditetradec-7-enoyl, n-C14:1) [periplasm] + Phosphate [cytosol]
   Genes: QMW85775_1 or QMW86626_1 or QMW88300_1

105. Phosphatidylethanolamine transport via ABC system (n-C16:0, periplasm) (PE160abcpp)
   ATP [cytosol] + H2O [cytosol] + Phosphatidylethanolamine (dihexadecanoyl, n-C16:0) [cytosol] → ADP [cytosol] + H+ [cytosol] + Phosphatidylethanolamine (dihexadecanoyl, n-C16:0) [periplasm] + Phosphate [cytosol]
   Genes: QMW85775_1 or QMW86626_1 or QMW88300_1

106. Phosphatidylethanolamine transport via ABC system (n-C16:1, periplasm) (PE161abcpp)
   ATP [cytosol] + H2O [cytosol] + Phosphatidylethanolamine (dihexadec-9enoyl, n-C16:1) [cytosol] → ADP [cytosol] + H+ [cytosol] + Phosphatidylethanolamine (dihexadec-9enoyl, n-C16:1) [periplasm] + Phosphate [cytosol]
   Genes: QMW85775_1 or QMW86626_1 or QMW88300_1

107. Phosphatidylethanolamine transport via ABC system (n-C18:0, periplasm) (PE180abcpp)
   ATP [cytosol] + H2O [cytosol] + Phosphatidylethanolamine (dioctadecanoyl, n-C18:0) [cytosol] → ADP [cytosol] + H+ [cytosol] + Phosphatidylethanolamine (dioctadecanoyl, n-C18:0) [periplasm] + Phosphate [cytosol]
   Genes: QMW85775_1 or QMW86626_1 or QMW88300_1

108. Phosphatidylethanolamine transport via ABC system (n-C18:1, periplasm) (PE181abcpp)
   ATP [cytosol] + H2O [cytosol] + Phosphatidylethanolamine (dioctadec-11-enoyl, n-C18:1) [cytosol] → ADP [cytosol] + H+ [cytosol] + Phosphatidylethanolamine (dioctadec-11-enoyl, n-C18:1) [periplasm] + Phosphate [cytosol]
   Genes: QMW85775_1 or QMW86626_1 or QMW88300_1

109. Phosphatidylglycerol transport via ABC system (n-C12:0, periplasm) (PG120abcpp)
   ATP [cytosol] + H2O [cytosol] + Phosphatidylglycerol (didodecanoyl, n-C12:0) [cytosol] → ADP [cytosol] + H+ [cytosol] + Phosphatidylglycerol (didodecanoyl, n-C12:0) [periplasm] + Phosphate [cytosol]
   Genes: QMW85775_1 or QMW86626_1 or QMW88300_1

110. Phosphatidylglycerol transport via ABC system (n-C14:0, periplasm) (PG140abcpp)
   ATP [cytosol] + H2O [cytosol] + Phosphatidylglycerol (ditetradecanoyl, n-C14:0) [cytosol] → ADP [cytosol] + H+ [cytosol] + Phosphatidylglycerol (ditetradecanoyl, n-C14:0) [periplasm] + Phosphate [cytosol]
   Genes: QMW85775_1 or QMW86626_1 or QMW88300_1

111. Phosphatidylglycerol transport via ABC system (n-C14:1, periplasm) (PG141abcpp)
   ATP [cytosol] + H2O [cytosol] + Phosphatidylglycerol (ditetradec-7-enoyl, n-C14:1) [cytosol] → ADP [cytosol] + H+ [cytosol] + Phosphatidylglycerol (ditetradec-7-enoyl, n-C14:1) [periplasm] + Phosphate [cytosol]
   Genes: QMW85775_1 or QMW86626_1 or QMW88300_1

112. Phosphatidylglycerol transport via ABC system (n-C16:0, periplasm) (PG160abcpp)
   ATP [cytosol] + H2O [cytosol] + Phosphatidylglycerol (dihexadecanoyl, n-C16:0) [cytosol] → ADP [cytosol] + H+ [cytosol] + Phosphatidylglycerol (dihexadecanoyl, n-C16:0) [periplasm] + Phosphate [cytosol]
   Genes: QMW85775_1 or QMW86626_1 or QMW88300_1

113. Phosphatidylglycerol transport via ABC system (n-C16:1, periplasm) (PG161abcpp)
   ATP [cytosol] + H2O [cytosol] + Phosphatidylglycerol (dihexadec-9-enoyl, n-C16:1) [cytosol] → ADP [cytosol] + H+ [cytosol] + Phosphatidylglycerol (dihexadec-9-enoyl, n-C16:1) [periplasm] + Phosphate [cytosol]
   Genes: QMW85775_1 or QMW86626_1 or QMW88300_1

114. Phosphatidylglycerol transport via ABC system (n-C18:0, periplasm) (PG180abcpp)
   ATP [cytosol] + H2O [cytosol] + Phosphatidylglycerol (dioctadecanoyl, n-C18:0) [cytosol] → ADP [cytosol] + H+ [cytosol] + Phosphatidylglycerol (dioctadecanoyl, n-C18:0) [periplasm] + Phosphate [cytosol]
   Genes: QMW85775_1 or QMW86626_1 or QMW88300_1

115. Phosphatidylglycerol transport via ABC system (n-C18:1, periplasm) (PG181abcpp)
   ATP [cytosol] + H2O [cytosol] + Phosphatidylglycerol (dioctadec-11-enoyl, n-C18:1) [cytosol] → ADP [cytosol] + H+ [cytosol] + Phosphatidylglycerol (dioctadec-11-enoyl, n-C18:1) [periplasm] + Phosphate [cytosol]
   Genes: QMW85775_1 or QMW86626_1 or QMW88300_1

116. Phosphatidylglycerophosphate transport via ABC system (n-C12:0, periplasm) (PGP120abcpp)
   ATP [cytosol] + H2O [cytosol] + Phosphatidylglycerophosphate (didodecanoyl, n-C12:0) [cytosol] → ADP [cytosol] + H+ [cytosol] + Phosphatidylglycerophosphate (didodecanoyl, n-C12:0) [periplasm] + Phosphate [cytosol]
   Genes: QMW85775_1 or QMW86626_1 or QMW88300_1

117. Phosphatidylglycerophosphate transport via ABC system (n-C14:0, periplasm) (PGP140abcpp)
   ATP [cytosol] + H2O [cytosol] + Phosphatidylglycerophosphate (ditetradecanoyl, n-C14:0) [cytosol] → ADP [cytosol] + H+ [cytosol] + Phosphatidylglycerophosphate (ditetradecanoyl, n-C14:0) [periplasm] + Phosphate [cytosol]
   Genes: QMW85775_1 or QMW86626_1 or QMW88300_1

118. Phosphatidylglycerophosphate transport via ABC system (n-C14:1, periplasm) (PGP141abcpp)
   ATP [cytosol] + H2O [cytosol] + Phosphatidylglycerophosphate (ditetradec-7-enoyl, n-C14:1) [cytosol] → ADP [cytosol] + H+ [cytosol] + Phosphatidylglycerophosphate (ditetradec-7-enoyl, n-C14:1) [periplasm] + Phosphate [cytosol]
   Genes: QMW85775_1 or QMW86626_1 or QMW88300_1

119. Phosphatidylglycerophosphate transport via ABC system (n-C16:0, periplasm) (PGP160abcpp)
   ATP [cytosol] + H2O [cytosol] + Phosphatidylglycerophosphate (dihexadecanoyl, n-C16:0) [cytosol] → ADP [cytosol] + H+ [cytosol] + Phosphatidylglycerophosphate (dihexadecanoyl, n-C16:0) [periplasm] + Phosphate [cytosol]
   Genes: QMW85775_1 or QMW86626_1 or QMW88300_1

120. Phosphatidylglycerophosphate transport via ABC system (n-C16:1, periplasm) (PGP161abcpp)
   ATP [cytosol] + H2O [cytosol] + Phosphatidylglycerophosphate (dihexadec-9-enoyl, n-C16:1) [cytosol] → ADP [cytosol] + H+ [cytosol] + Phosphatidylglycerophosphate (dihexadec-9-enoyl, n-C16:1) [periplasm] + Phosphate [cytosol]
   Genes: QMW85775_1 or QMW86626_1 or QMW88300_1

121. Phosphatidylglycerophosphate transport via ABC system (n-C18:0, periplasm) (PGP180abcpp)
   ATP [cytosol] + H2O [cytosol] + Phosphatidylglycerophosphate (dioctadecanoyl, n-C18:0) [cytosol] → ADP [cytosol] + H+ [cytosol] + Phosphatidylglycerophosphate (dioctadecanoyl, n-C18:0) [periplasm] + Phosphate [cytosol]
   Genes: QMW85775_1 or QMW86626_1 or QMW88300_1

122. Phosphatidylglycerophosphate transport via ABC system (n-C18:1, periplasm) (PGP181abcpp)
   ATP [cytosol] + H2O [cytosol] + Phosphatidylglycerophosphate (dioctadec-11-enoyl, n-C18:1) [cytosol] → ADP [cytosol] + H+ [cytosol] + Phosphatidylglycerophosphate (dioctadec-11-enoyl, n-C18:1) [periplasm] + Phosphate [cytosol]
   Genes: QMW85775_1 or QMW86626_1 or QMW88300_1

123. Protoheme transport via ABC system (periplasm) (PHEMEabcpp), EC 3.6.3.41
   ATP [cytosol] + H2O [cytosol] + Protoheme [cytosol] → ADP [cytosol] + H+ [cytosol] + Protoheme [periplasm] + Phosphate [cytosol]
   Genes: QMW88406_1 or QMW88578_1

124. Phosphate transport in via three Na+ symporter (periplasm) (PIt7ipp)
   3 Sodium [periplasm] + Phosphate [periplasm] → 3 Sodium [cytosol] + Phosphate [cytosol]
   Genes: QMW84974_1

125. Inorganic diphosphatase (one proton translocation) (periplasm) (PPA_1pp), EC 3.6.1.1
   H2O [cytosol] + Diphosphate [cytosol] → H+ [periplasm] + 2 Phosphate [cytosol]
   Genes: QMW85800_1

126. Pyrrolo quinoline quinone transport inner membrane (PQQH2tpp)
   Reduced pyrroloquinoline-quinone [cytosol] ⇌ Reduced pyrroloquinoline-quinone [periplasm]

127. Pyrrolo quinoline quinone transport inner membrane (PQQtpp)
   Pyrroloquinoline-quinone [cytosol] ⇌ Pyrroloquinoline-quinone [periplasm]

128. L-Prolinylglycine (Pro-Gly) transport via ABC system (periplasm) (PROGLYabcpp)
   ATP [cytosol] + H2O [cytosol] + L-Prolinylglycine [periplasm] → ADP [cytosol] + H+ [cytosol] + Phosphate [cytosol] + L-Prolinylglycine [cytosol]

129. L-proline transport via ABC system (periplasm) (PROabcpp)
   ATP [cytosol] + H2O [cytosol] + L-Proline [periplasm] → ADP [cytosol] + H+ [cytosol] + Phosphate [cytosol] + L-Proline [cytosol]
   Genes: QMW88714_1 and QMW88715_1

130. P methyltoluene passive diffusion (P_XYLtpp)
   P-methyltoluene [periplasm] → P-methyltoluene [cytosol]

131. R 3 Hydroxy acid transport diffusion C101   periplasm (RHA101tpp)
   3 Hydroxy 4Z decenic acid [periplasm] ⇌ 3 Hydroxy 4Z decenic acid [cytosol]

132. R 3 Hydroxy acid transport diffusion C140   periplasm (RHA140tpp)
   3 Hydroxytetradecanoic acid [periplasm] ⇌ 3 Hydroxytetradecanoic acid [cytosol]

133. R 3 Hydroxy acid transport diffusion C141   periplasm (RHA141tpp)
   3 hydroxy cis myristol 7 en [periplasm] ⇌ 3 hydroxy cis myristol 7 en [cytosol]

134. R 3 Hydroxy acid transport diffusion C160   periplasm (RHA160tpp)
   3 Hydroxyhexadecanoic acid [periplasm] ⇌ 3 Hydroxyhexadecanoic acid [cytosol]

135. D-ribose transport via ABC system (periplasm) (RIBabcpp), EC 3.6.3.17
   ATP [cytosol] + H2O [cytosol] + D-Ribose [periplasm] → ADP [cytosol] + H+ [cytosol] + Phosphate [cytosol] + D-Ribose [cytosol]
   Genes: QMW88718_1

136. L-rhamnose transport via proton symport (periplasm) (RMNtpp)
   H+ [periplasm] + L-Rhamnose [periplasm] → H+ [cytosol] + L-Rhamnose [cytosol]
   Genes: QMW86135_1

137. Salmochelin S4 transport via ABC system periplasm (SALCHS4abcpp)
   ATP [cytosol] + H2O [cytosol] + Salmochelin-S4 [cytosol] → ADP [cytosol] + H+ [cytosol] + Phosphate [cytosol] + Salmochelin-S4 [periplasm]

138. Salmochelin SX facilitated transport periplasm (SALCHSXtpp)
   Salmochelin-SX [periplasm] ⇌ Salmochelin-SX [cytosol]

139. Sulfite transport via ABC system (periplasm) (SO3abcpp)
   ATP [cytosol] + H2O [cytosol] + Sulfite [periplasm] → ADP [cytosol] + H+ [cytosol] + Phosphate [cytosol] + Sulfite [cytosol]
   Genes: QMW86175_1

140. Sulfate transport via sodium symport (SO4t4pp_1)
   Sodium [periplasm] + Sulfate [periplasm] → Sodium [cytosol] + Sulfate [cytosol]
   Genes: QMW87585_1

141. Taurine transport via ABC system (periplasm) (TAURabcpp), EC 3.6.3.36
   ATP [cytosol] + H2O [cytosol] + Taurine [periplasm] → ADP [cytosol] + H+ [cytosol] + Phosphate [cytosol] + Taurine [cytosol]
   Genes: QMW88520_1

142. Thiocyanate transport via diffusion  periplasm to periplasm (TCYNTtpp)
   Thiocyanate [periplasm] ⇌ Thiocyanate [cytosol]
   Genes: none (spontaneous)

143. Thymidine transport in via proton symport (periplasm) (THMDt2pp)
   H+ [periplasm] + Thymidine [periplasm] → H+ [cytosol] + Thymidine [cytosol]
   Genes: QMW86665_1

144. L-threonine transport via ABC system (periplasm) (THRabcpp)
   ATP [cytosol] + H2O [cytosol] + L-Threonine [periplasm] → ADP [cytosol] + H+ [cytosol] + Phosphate [cytosol] + L-Threonine [cytosol]
   Genes: QMW86001_1

145. L-threonine  via sodium symport (periplasm) (THRt4pp)
   Sodium [periplasm] + L-Threonine [periplasm] → Sodium [cytosol] + L-Threonine [cytosol]
   Genes: QMW89351_1

146. Trinitrotoluene transport via diffusion  periplasm to cytosol  irreversible (TNTtpp)
   2 4 6 Trinitrotoluene [periplasm] → 2 4 6 Trinitrotoluene [cytosol]

147. Toluene transport via diffusion (TOLtpp)
   Toluene [periplasm] → Toluene [cytosol]

148. Tetracycline transport (TTRCYCt2pp)
   H+ [periplasm] + Tetracycline [periplasm] → H+ [cytosol] + Tetracycline [cytosol]

149. Uracil transport in via proton symport (periplasm) (URAt2pp)
   H+ [periplasm] + Uracil [periplasm] → H+ [cytosol] + Uracil [cytosol]
   Genes: QMW87728_1

150. Urea transport via facilitate diffusion (periplasm) (UREAtpp)
   Urea [periplasm] ⇌ Urea [cytosol]

151. Uridine transport in via proton symport (periplasm) (URIt2pp)
   H+ [periplasm] + Uridine [periplasm] → H+ [cytosol] + Uridine [cytosol]
   Genes: QMW86665_1

152. Xanthine transport in via proton symport (periplasm) (XANt2pp)
   H+ [periplasm] + Xanthine [periplasm] → H+ [cytosol] + Xanthine [cytosol]
   Genes: QMW86803_1 or QMW87728_1

153. Xanthine reversible transport (periplasm) (XANtpp)
   Xanthine [periplasm] ⇌ Xanthine [cytosol]

154. Xanthosine transport via proton symport (periplasm) (XTSNt2rpp)
   H+ [periplasm] + Xanthosine [periplasm] → H+ [cytosol] + Xanthosine [cytosol]
   Genes: QMW86665_1

155. D-xylose transport in via proton symport (periplasm) (XYLt2pp)
   H+ [periplasm] + D-Xylose [periplasm] → H+ [cytosol] + D-Xylose [cytosol]
   Genes: QMW86730_1 or QMW87823_1

156. Zinc transport out via antiport (periplasm) (ZN2t4pp)
   H+ [periplasm] + Potassium [periplasm] + Zinc [cytosol] → H+ [cytosol] + Potassium [cytosol] + Zinc [periplasm]
   Genes: QMW87546_1 or (QMW85126_1 and QMW87714_1 and QMW89254_1) or (QMW86327_1 and QMW87720_1 and QMW87721_1) or (QMW85126_1 and QMW87714_1 and QMW88151_1 and QMW89254_1) or (QMW86327_1 and QMW87720_1 and QMW87721_1 and QMW88151_1)

157. 4-hydroxybenzoate transport out via antiporter (4HBZt3pp)
   4-Hydroxybenzoate [cytosol] + H+ [periplasm] → 4-Hydroxybenzoate [periplasm] + H+ [cytosol]
   Genes: QMW89353_1

158. UHBZ1t LPAREN pp RPAREN (UHBZ1t_pp)
   4-Hydroxybenzoate [periplasm] + H+ [periplasm] → 4-Hydroxybenzoate [cytosol] + H+ [cytosol]
   Genes: QMW88428_1

159. D-carnitine transport via ABC system (periplasm) (CRNDabcpp)
   ATP [cytosol] + D-Carnitine [periplasm] + H2O [cytosol] → ADP [cytosol] + D-Carnitine [cytosol] + H+ [cytosol] + Phosphate [cytosol]
   Genes: QMW88714_1 and QMW88715_1

160. L-carnitine/D-carnitine antiporter (periplasm) (CRNt8pp)
   D-Carnitine [cytosol] + L-Carnitine [periplasm] → D-Carnitine [periplasm] + L-Carnitine [cytosol]

161. Chromate transport via ABC system (periplasm) (CRO4abcpp)
   ATP [cytosol] + Chromate [periplasm] + H2O [cytosol] → ADP [cytosol] + Chromate [cytosol] + H+ [cytosol] + Phosphate [cytosol]
   Genes: QMW86175_1

162. Chromate transport out via proton antiport (cytoplasm to periplasm) (CRO4t3pp)
   Chromate [cytosol] + H+ [periplasm] → Chromate [periplasm] + H+ [cytosol]
   Genes: QMW85228_1 and QMW85229_1

163. L-cysteine export via ABC system (cytoplasm to periplasm) (CYSabc2pp), EC 3.6.3.21
   ATP [cytosol] + L-Cysteine [cytosol] + H2O [cytosol] → ADP [cytosol] + L-Cysteine [periplasm] + H+ [cytosol] + Phosphate [cytosol]
   Genes: QMW88300_1

164. L-cysteine uptake via ABC system (periplasm) (CYSabcpp), EC 3.6.3.21
   ATP [cytosol] + L-Cysteine [periplasm] + H2O [cytosol] → ADP [cytosol] + L-Cysteine [cytosol] + H+ [cytosol] + Phosphate [cytosol]

165. L-cysteine export via facilitated transport (CYStpp)
   L-Cysteine [cytosol] → L-Cysteine [periplasm]
   Genes: QMW85540_1

166. D-arabinose transport via ABC system (periplasm) (DARBabcpp)
   D Arabinose [periplasm] + ATP [cytosol] + H2O [cytosol] → ADP [cytosol] + D Arabinose [cytosol] + H+ [cytosol] + Phosphate [cytosol]

167. D-arabinose transport via proton antiport (periplasm) (DARBt3ipp)
   D Arabinose [cytosol] + H+ [periplasm] → D Arabinose [periplasm] + H+ [cytosol]
   Genes: QMW85531_1

168. Iron (II) transport via ABC system (GTP) (periplasm) (FE2Gabcpp)
   Fe2+ [periplasm] + GTP [cytosol] + H2O [cytosol] → Fe2+ [cytosol] + GDP [cytosol] + H+ [cytosol] + Phosphate [cytosol]
   Genes: QMW85534_1 or QMW86200_1

169. Iron(II) transport out via antiport (periplasm) (FE2t4pp)
   Fe2+ [cytosol] + H+ [periplasm] + Potassium [periplasm] → Fe2+ [periplasm] + H+ [cytosol] + Potassium [cytosol]
   Genes: (QMW85126_1 and QMW87714_1 and QMW89254_1) or (QMW86327_1 and QMW87720_1 and QMW87721_1) or (QMW85126_1 and QMW87714_1 and QMW88151_1 and QMW89254_1) or (QMW86327_1 and QMW87720_1 and QMW87721_1 and QMW88151_1)

170. Glycine betaine transport via ABC system (periplasm) (GLYBabcpp)
   ATP [cytosol] + Glycine betaine [periplasm] + H2O [cytosol] → ADP [cytosol] + Glycine betaine [cytosol] + H+ [cytosol] + Phosphate [cytosol]
   Genes: QMW88714_1 and QMW88715_1

171. Glycine betaine transport via proton antiport (periplasm) (GLYBt3pp)
   Glycine betaine [cytosol] + H+ [periplasm] → Glycine betaine [periplasm] + H+ [cytosol]
   Genes: QMW88381_1

172. Guanosine transport in via proton symport (periplasm) (GSNt2pp)
   Guanosine [periplasm] + H+ [periplasm] → Guanosine [cytosol] + H+ [cytosol]
   Genes: QMW86665_1

173. Guanosine transport out via proton antiport (periplasm) (GSNt3pp)
   Guanosine [cytosol] + H+ [periplasm] → Guanosine [periplasm] + H+ [cytosol]
   Genes: QMW87227_1

174. L-isoleucine transport via ABC system (periplasm) (ILEabcpp)
   ATP [cytosol] + H2O [cytosol] + L-Isoleucine [periplasm] → ADP [cytosol] + H+ [cytosol] + L-Isoleucine [cytosol] + Phosphate [cytosol]
   Genes: QMW86001_1

175. L-isoleucine transport out via proton antiport (periplasm) (ILEt3pp)
   H+ [periplasm] + L-Isoleucine [cytosol] → H+ [cytosol] + L-Isoleucine [periplasm]

176. Inosine transport in via proton symport (periplasm) (INSt2pp)
   H+ [periplasm] + Inosine [periplasm] → H+ [cytosol] + Inosine [cytosol]
   Genes: QMW86665_1

177. Inosine transport out via proton antiport (perisplasm) (INSt3pp)
   H+ [periplasm] + Inosine [cytosol] → H+ [cytosol] + Inosine [periplasm]
   Genes: QMW87227_1

178. L-lysine transport via ABC system (periplasm) (LYSabcpp), EC 3.6.3.21
   ATP [cytosol] + H2O [cytosol] + L-Lysine [periplasm] → ADP [cytosol] + H+ [cytosol] + L-Lysine [cytosol] + Phosphate [cytosol]
   Genes: QMW88244_1

179. L-lysine transport out via proton antiport (cytoplasm to periplasm) (LYSt3pp)
   H+ [periplasm] + L-Lysine [cytosol] → H+ [cytosol] + L-Lysine [periplasm]
   Genes: QMW84640_1

180. Malate transport via proton symport (3 H) (periplasm) (MALt2_3pp)
   3 H+ [periplasm] + L-Malate [periplasm] → 3 H+ [cytosol] + L-Malate [cytosol]
   Genes: QMW85197_1

181. L-malate transport out via proton antiport (periplasm) (MALt3pp)
   H+ [periplasm] + L-Malate [cytosol] → H+ [cytosol] + L-Malate [periplasm]

182. Melibiose transport in via symport (periplasm) (MELIBt2pp)
   H+ [periplasm] + Melibiose [periplasm] → H+ [cytosol] + Melibiose [cytosol]

183. Melibiose transport in via antiport (periplasm) (MELIBt3ipp)
   H+ [periplasm] + Melibiose [cytosol] → H+ [cytosol] + Melibiose [periplasm]
   Genes: QMW85531_1

184. L-serine via sodium symport (periplasm) (SERt4pp)
   Sodium [periplasm] + L-Serine [periplasm] → Sodium [cytosol] + L-Serine [cytosol]
   Genes: QMW89351_1

185. L-serine export via facilitated transport (SERtpp)
   L-Serine [cytosol] → L-Serine [periplasm]
   Genes: QMW85540_1

186. L-valine transport via ABC system (periplasm) (VALabcpp)
   ATP [cytosol] + H2O [cytosol] + L-Valine [periplasm] → ADP [cytosol] + H+ [cytosol] + Phosphate [cytosol] + L-Valine [cytosol]
   Genes: QMW86001_1

187. L-valine transport out via proton antiport (periplasm) (VALt3pp)
   H+ [periplasm] + L-Valine [cytosol] → H+ [cytosol] + L-Valine [periplasm]